Alginate biosynthesis in an organism or community that the file does not name
Subsystem of SRR9275144.asm1 (Gibbons-Lab/2021_microbiome_course_data), a genome-scale metabolic model of an organism or community that the file does not name. It holds 4 reactions and 2 genes.
The model file names no subsystems; reactions are grouped by the subsystem or pathway that their identifiers have in BiGG, VMH, KEGG or MetaCyc, so a group may be only a fragment of its pathway.

- GDP-D-mannose + H2O + 2 NAD+ => GDP D mannuronate + 3 H+ + 2 NADH in the cytosol. GDP mannose 6 dehydrogenase, encoded by k141_49_25.
- 5 GDP D mannuronate [cytosol] + H2O [cytosol] => 5 GDP [cytosol] + 5 H+ [periplasm] + Prealginate KT2440 beta 1 4 linked copolymers of beta D mannuronic acid 5 units [periplasm]. Prealginate biosynthesis from KT2440, no gene assigned.
- 5 Acetyl-CoA [cytosol] + Prealginate KT2440 beta 1 4 linked copolymers of beta D mannuronic acid 5 units [periplasm] => Alginate 5 units of D mannuronate completelly acetylated [periplasm] + 5 CoA [cytosol]. O Acetylation of Alginate  5 units   acetyl coa dependent, encoded by k141_0_34.
- Alginate 5 units of D mannuronate completelly acetylated [periplasm] => Alginate 5 units of D mannuronate completelly acetylated [extracellular space]. Alginate secretion  AlgE dependent, no gene assigned.

Genes: k141_0_34, k141_49_25